One subsystem of SRR22360822_bin.23 (ParkinsonLab/Chicken_microbiome), a genome-scale metabolic model of an organism or community that the file does not name: 8 reactions and 5 genes.

- Phosphoenolpyruvate + UDP-N-acetylglucosamine -> Phosphate + UDP-N-acetylglucosamine enolpyruvate in the cytosol. Phosphoenolpyruvate:UDP-N-acetyl-D-glucosamine 1-carboxyvinyl-transferase (EC 2.5.1.7), no gene assigned.
- H+ + UDP-N-acetylglucosamine enolpyruvate + NADH -> NAD + UDP-MurNAc in the cytosol. UDP-N-acetylmuramate:NADP+ oxidoreductase (EC 1.3.1.98, 1.1.1.158), encoded by k141_57957_2_823.
- ATP + L-Alanine + UDP-MurNAc -> Phosphate + H+ + ADP + UDP-N-acetylmuramoyl-L-alanine in the cytosol. UDP-N-acetylmuramate:L-alanine ligase (ADP-forming) (EC 6.3.2.8), encoded by k141_80947_5797_4493.
- H+ + NADPH + UDP-N-acetylglucosamine enolpyruvate -> NADP + UDP-MurNAc in the cytosol. UDP-N-acetylmuramate:NADP+ oxidoreductase (EC 1.3.1.98, 1.1.1.158), encoded by k141_57957_2_823.
- ATP + 2 D-Alanine -> Phosphate + H+ + ADP + Ala-Ala in the cytosol. D-AlanineD-Alanine ligase (ADP-forming) (EC 6.3.2.4), encoded by k141_80947_4437_3385.
- ATP + Ala-Ala + UDP-N-acetylmuramoyl-L-alanyl-D-glutamyl-L-lysine -> Phosphate + H+ + ADP + UDP-N-acetylmuramoyl-L-alanyl-D-glutamyl-L-lysyl-D-alanyl-D-alanine in the cytosol. UDP-N-acetylmuramoyl-L-alanyl-D-glutamyl-L-lysine:alanyl-D-alanine ligase (ADP-forming) (EC 6.3.2.10), encoded by k141_114345_8778_7453.
- ATP + Ala-Ala + UDP-N-acetylmuramoyl-L-alanyl-D-gamma-glutamyl-meso-2-6-diaminopimelate -> Phosphate + H+ + ADP + UDP-N-acetylmuramoyl-L-alanyl-D-glutamyl-6-carboxy-L-lysyl-D-alanyl- D-alanine in the cytosol. UDP-N-acetylmuramoyl-L-alanyl-D-glutamyl-meso-2,6-diaminoheptanedioate:D-alanyl-D-alanine ligase(ADP-forming) (EC 6.3.2.10), encoded by k141_114345_8778_7453.
- ATP + UDP-N-acetylmuramoyl-L-alanyl-D-glutamate + meso-2,6-Diaminopimelate -> Phosphate + H+ + ADP + UDP-N-acetylmuramoyl-L-alanyl-D-gamma-glutamyl-meso-2-6-diaminopimelate in the cytosol. UDP-N-acetylmuramoyl-L-alanyl-D-glutamate:(L)-meso-2,6-diaminoheptanedioate gamma-ligase (ADP-forming) (EC 6.3.2.13), encoded by k141_114345_10232_8814.

Genes: k141_80947_4437_3385, k141_114345_10232_8814, k141_57957_2_823, k141_80947_5797_4493, k141_114345_8778_7453

Subsystem: UDP-N-acetylmuramoyl-pentapeptide biosynthesis III (meso-diaminopimelate containing)